iEZ481_Glucose-MOPS (JuBiotech/Supplement_to_Heinzel_et_al._MaxEnt_2024): Reactions with no subsystem
Organism: an organism or community that the file does not name
26 reactions and 15 genes.

- glu-L [extracellular] <=> glu-L [cytoplasm]. GLU_d, no gene assigned.
- 19.7 atp + 0.159 pro-L + 0.245 ser-L + 0.342 gln-L + 0.548 glu-L + 0.353 gly + 0.194 asp-L + 0.273 val-L + 0.666 ala-L + 0.187 lys-L + 0.19 arg-L + 0.194 asn-L + 0.273 thr-L + 0.189 ile-L + 0.351 leu-L + 0.078 tyr-L + 0.028 trp-L + 0.044 cys-L + 0.128 phe-L + 0.076 met-L + 0.067 his-L => 19.7 adp + 19.7 pi + PROTEIN in the cytoplasm. PROTEIN_a, encoded by PROTEIN_Ass.
- 35.6 atp + PROTEIN + 0.01 DNA + 0.05 RNA + 0.028 PHOSPHOLIPID + 0.095 PEPTIDOGLYCAN + 0.095 ARABINOGALACTAN + 0.102 MYCOLICACID => 35.6 adp + 35.6 pi in the cytoplasm. biomass_a, encoded by biomass_ass.
- 19.7 atp + 0.17 pro-L + 0.225 ser-L + 0.196 gln-L + 0.61 glu-L + 0.361 gly + 0.1995 asp-L + 0.284 val-L + 0.606 ala-L + 0.202 lys-L + 0.189 arg-L + 0.1995 asn-L + 0.275 thr-L + 0.202 ile-L + 0.44 leu-L + 0.081 tyr-L + 0.054 trp-L + 0.087 cys-L + 0.133 phe-L + 0.146 met-L + 0.071 his-L => 19.7 adp + 19.7 pi + PROTEIN in the cytoplasm. PROTEIN_b, encoded by PROTEIN_Ass. Closed in the default model.
- h [extracellular] + thr-L [cytoplasm] => h [cytoplasm] + thr-L [extracellular]. THR_t_H, encoded by rhtc. Closed in the default model.
- 4.44 atp + 0.748 dtmp + 0.871 dgmp + 0.748 damp + 0.871 dcmp => 4.44 adp + 4.44 pi + 3.238 ppi + DNA in the cytoplasm. DNA_a, encoded by DNA_Ass. Closed in the default model.
- 1.93 atp + 1.01 gtp + 0.7 ctp + 0.7 utp => 1.24 adp + 1.24 pi + 3.1 ppi + RNA in the cytoplasm. RNA_a, encoded by RNA_Ass.
- 4.426 atp + 1.106 gly + 1.106 26dap-M + 1.106 uacgam + 2.052 ALAALA + 1.106 glu-D + 1.106 uamr => 4.426 adp + 4.426 pi + 1.106 udp + 1.106 ump + 1.126 ala-L + PEPTIDOGLYCAN in the cytoplasm. PTDGLYN_a, encoded by PEPTIDOGLYCAN_Ass.
- ala-L [extracellular] <=> ala-L [cytoplasm]. ALA_d, no gene assigned.
- 0.007 C140ACP + 0.014 C150ACP + 0.437 C160ACP + 0.009 C180ACP + 0.012 C161ACP + 0.521 C181ACP => ACP + FREEMYCOLICACID in the cytoplasm. FMYCAC_a, encoded by FREEMYCOLICACID_Ass.
- 1.875 FREEMYCOLICACID + 0.061 TMCM + 0.043 TDCM => MYCOLICACID in the cytoplasm. MYCAC_a, encoded by MYCOLICACID_Ass.
- atp + tre + FREEMYCOLICACID <=> adp + TMCM in the cytoplasm. cmt, encoded by cmt.
- atp + tre + TMCM <=> adp + TDCM in the cytoplasm. cmt_3, encoded by cmt_3.
- 0.033 pa-EC + 1.133 pgp-EC + 0.007 pg-EC + 0.042 PIT + 0.065 PIM => PHOSPHOLIPID in the cytoplasm. PLIP_a, encoded by PHOSPHOLIPID_Ass.
- 0.071 C140ACP + 0.332 C150ACP + 0.408 C160ACP + 0.189 C161ACP => ACP + FREEMYCOLICACID in the cytoplasm. fas-IA_MA, encoded by fas-IA_MA.
- udpg => g6p + ump in the cytoplasm. ushA, encoded by ushA.
- r5p + utp => pi + udpara in the cytoplasm. PutARA, encoded by Putative-ARA.
- 0.498 udpgal + 4.65 udpara => 5.148 udp + ARABINOGALACTAN in the cytoplasm. ARBGALN_a, encoded by ARABINOGALACTAN_Ass.
- hom-L [extracellular] <=> hom-L [cytoplasm]. HOM_d, no gene assigned.
- mal-L [extracellular] <=> mal-L [cytoplasm]. MAL_d, no gene assigned.
- fum [extracellular] <=> fum [cytoplasm]. Fumarase (EC 4.2.1.2), no gene assigned.
- ac + succoa => accoa + suc in the cytoplasm. actA, no gene assigned. Closed in the default model.
- suc [cytoplasm] <=> suc [extracellular]. SUC_d, no gene assigned.
- 2 atp [cytoplasm] + malt [extracellular] => 2 adp [cytoplasm] + malt [cytoplasm]. MALT_t_ATP, no gene assigned. Closed in the default model.
- 2 atp + malt => 2 adp + 2 g6p in the cytoplasm. malQ, no gene assigned. Closed in the default model.
- 4.44 atp + 0.748 datp + 0.871 dgtp + 0.748 dttp + 0.871 dctp => 4.44 adp + 4.44 pi + 3.238 ppi + DNA in the cytoplasm. DNA_b, encoded by DNA_Ass.

Genes: rhtc, biomass_ass, PROTEIN_Ass, DNA_Ass, RNA_Ass, ARABINOGALACTAN_Ass, PEPTIDOGLYCAN_Ass, FREEMYCOLICACID_Ass, MYCOLICACID_Ass, PHOSPHOLIPID_Ass, cmt, cmt_3, fas-IA_MA, ushA, Putative-ARA